Taurine and hypotaurine metabolism in Lactiplantibacillus plantarum
Subsystem of Lactobacillus plantarum strain LP3 (Tjmoutinho/Lactobacillus), a genome-scale metabolic model of Lactiplantibacillus plantarum. It holds 3 reactions and 6 genes.
The model file names no subsystems; reactions are grouped by the subsystem or pathway that their identifiers have in BiGG, VMH, KEGG or MetaCyc, so a group may be only a fragment of its pathway.

reaction | equation | compartment | EC | gene rule | PMID
rxn00225_c: ATP:acetate phosphotransferase | ATP + Acetate <-> ADP + Acetylphosphate | cytosol | 2.7.2.1, 2.7.2.15 | 1590_._548_._peg_._187 or 1590_._548_._peg_._1980 or 1590_._548_._peg_._277 | -
rxn00173_c: acetyl-CoA:phosphate acetyltransferase | Phosphate + Acetyl-CoA <-> CoA + Acetylphosphate | cytosol | 2.3.1.8 | 1590_._548_._peg_._677 | -
rxn14301_c: L-arginine:taurine amidinotransferase | L-Arginine + Taurine <-> Ornithine + Taurocyamine | cytosol | 2.1.4.1 | 1590_._548_._peg_._3044 or 1590_._548_._peg_._3107 | -

Genes: 1590_._548_._peg_._187, 1590_._548_._peg_._1980, 1590_._548_._peg_._277, 1590_._548_._peg_._3044, 1590_._548_._peg_._3107, 1590_._548_._peg_._677